One subsystem of 1382923.3 (emmamglass/PATHGENN), a genome-scale metabolic model of Helicobacter pylori oki154: 3 reactions and 3 genes.
The model file names no subsystems; reactions are grouped by the subsystem or pathway that their identifiers have in BiGG, VMH, KEGG or MetaCyc, so a group may be only a fragment of its pathway.
Gene identifiers with a prefix, such as hpye:HPOKI154_02820, appear to be sequence matches in KEGG and can belong to other species.

reaction | equation | compartment | EC | gene rule | PMID
Glutamate Racemase | L-Glutamate <=> D-Glutamate | cytosol | 5.1.1.3 | hpye:HPOKI154_02820 | -
UDP-N-acetylmuramoyl-L-alanine:D-glutamate ligase(ADP-forming) | UDP-N-acetylmuramoyl-L-alanine + ATP + D-Glutamate => UDP-N-acetylmuramoyl-L-alanyl-D-glutamate + ADP + Phosphate + H+ | cytosol | 6.3.2.9 | hpye:HPOKI154_02690 | -
UDP-N-acetylmuramate:L-alanine ligase (ADP-forming) | UDP-MurNAc + ATP + L-Alanine => UDP-N-acetylmuramoyl-L-alanine + ADP + Phosphate + H+ | cytosol | 6.3.2.8 | hpye:HPOKI154_03190 | -

Subsystem: D-Glutamine and D-glutamate metabolism